Bacterial secretion system - Elizabethkingia anophelis FMS-007
KEGG pathway emn03070
Organism: Elizabethkingia anophelis FMS-007 (Prokaryotes > Bacteria > Bacteroidota > Elizabethkingia)
The steps and any description are KEGG's general ones. This genome's genes are matched to them by orthology.
Class: Environmental Information Processing > Membrane transport

## Genes
  M876_05985: transporter [K12340]
  M876_09185: membrane protein [K12340]
  M876_10565: transporter [K12340]
  M876_10810: transporter [K12340]
  M876_11970: hypothetical protein [K12340]
  M876_16465: hypothetical protein [K12340]
  M876_16630: transporter [K12340]
  M876_07895: preprotein translocase subunit SecD [K12257]
  M876_00780: preprotein translocase subunit SecE [K03073]
  M876_03645: preprotein translocase subunit SecG [K03075]
  M876_15305: preprotein translocase subunit SecY [K03076]
  M876_00485: preprotein translocase subunit YajC [K03210]
  M876_01475: preprotein translocase subunit YidC [K03217]
  secA (M876_17555): preprotein translocase subunit SecA [K03070; EC 7.4.2.8]
  M876_01020: cell division protein FtsY [K03110]
  M876_12220: signal recognition particle [K03106; EC 3.6.5.4]
  M876_14560: preprotein translocase [K03116]
  M876_10040: preprotein translocase subunit TatC [K03118]
  M876_05660: Vgr family protein [K11904]
  M876_08645: Vgr family protein [K11904]
